A KEGG organism pathway
Organism: Acinetobacter baumannii ATCC 17978 (Prokaryotes > Bacteria > other Gammaproteobacteria > Acinetobacter)
Genes are placed on KEGG's reference pathway by orthology. The organism may not use every step.

Genes
  A1S_1024: endonuclease III DNA glycosylase/apyrimidinic (AP) lyase [K10773; EC 3.2.2.-, 4.2.99.18]
  A1S_1567: uracil-DNA glycosylase [K03648; EC 3.2.2.27]
  A1S_3432: A/G specific adenine glycosylase [K03575; EC 3.2.2.31]
  A1S_2830: DNA-3-methyladenine glycosylase [K03652; EC 3.2.2.21]
  A1S_2831: formamidopyrimidine-DNA glycosylase [K10563; EC 3.2.2.23, 4.2.99.18]
  A1S_3435: 3-methyl-adenine DNA glycosylase I [K01246; EC 3.2.2.20]
  A1S_3341: catabolite repression control protein [K01142; EC 3.1.11.2]
  A1S_0612: DNA polymerase I [K02335; EC 2.7.7.7]
  A1S_3318: ssDNA exonuclease [K07462; EC 3.1.-.-]
  A1S_0799: DNA ligase [K01972; EC 6.5.1.2]

Name of this pathway: Base excision repair - Acinetobacter baumannii ATCC 17978
KEGG pathway acb03410
Class: Genetic Information Processing > Replication and repair
